SRR9275024.asm1 (Gibbons-Lab/2021_microbiome_course_data): Methylglyoxal Metabolism
Organism: an organism or community that the file does not name
4 reactions and 8 genes.
The model file names no subsystems; reactions are grouped by the subsystem or pathway that their identifiers have in BiGG, VMH, KEGG or MetaCyc, so a group may be only a fragment of its pathway.

reaction | equation | compartment | EC | gene rule | PMID
MGSA: Methylglyoxal synthase | Dihydroxyacetone phosphate => Methylglyoxal + Phosphate | cytosol | 4.2.3.3 | k141_69_13 (can also be spontaneous) | -
ALR2: Aldose reductase (methylglyoxal) | H+ + Methylglyoxal + NADPH => Acetol cytosol + NADP+ | cytosol | 1.1.1.- | k141_14_52 or k141_17_71 or k141_25_7 or k141_50_4 or k141_72_19 or k141_74_60 | -
LALDO2x: D-Lactaldehyde:NAD+ 1-oxidoreductase | H+ + Methylglyoxal + NADH => D-Lactaldehyde + NAD+ | cytosol | 1.1.1.78, 1.1.1.79 | k141_17_71 or k141_74_60 | -
LCARR: Lacaldehyde reductase (R-propane-1,2-diol forming) | H+ + D-Lactaldehyde + NADH <=> (R)-Propane-1,2-diol + NAD+ | cytosol | 1.1.1.77 | k141_14_26 or k141_17_71 | -